Porphyrin and chlorophyll metabolism in an organism or community that the file does not name
Subsystem of metacyc_16_0_correct_with_REVERSE (sthiele/pyasp), a genome-scale metabolic model of an organism or community that the file does not name. It holds 11 reactions.
The model file names no subsystems; reactions are grouped by the subsystem or pathway that their identifiers have in BiGG, VMH, KEGG or MetaCyc, so a group may be only a fragment of its pathway.

1. Bilirubin:oxygen oxidoreductase
   2 bilirubin: C33H34N4O6 + oxygen: O2 <-> 2 biliverdin-IX-alpha: C33H32N4O6 + 2 H2O: H2O  (CCO-CYTOSOL)

2. alpha-ribazole 5-phosphate phosphatase
   alpha-ribazole-5+-phosphate: C14H17N2O7P + H2O: H2O -> alpha-ribazole: C14H18N2O4 + phosphate: HO4P  (CCO-CYTOSOL)

3. Adenosylcobalamin 5'-phosphate synthase
   adenosylcobinamide-GDP: C68H95N21O21P2Co + alpha-ribazole: C14H18N2O4 <-> H+: H + coenzyme B12: C72H100N18O17PCo + GMP: C10H12N5O8P  (CCO-CYTOSOL)

4. NADH:cob(II)alamin oxidoreductase
   H+: H + 2 cob(I)alamin: C62H88N13O14PCo + NAD+: C21H26N7O14P2 <-> 2 cob(II) alamin: C62H88N13O14PCo + NADH: C21H27N7O14P2  (CCO-CYTOSOL)

5. NADPH:aquacob(III)alamin oxidoreductase
   2 cob(II) alamin: C62H88N13O14PCo + NADP+: C21H25N7O17P3 <-> 2 aquacob(III)alamin: C62H90N13O15PCo + NADPH: C21H26N7O17P3  (CCO-CYTOSOL)

6. NADH:cob(III)alamine oxidoreductase
   2 cob(II) alamin: C62H88N13O14PCo + NAD+: C21H26N7O14P2 <-> 2 aquacob(III)alamin: C62H90N13O15PCo + NADH: C21H27N7O14P2  (CCO-CYTOSOL)

7. pheophorbide-a,NADPH:oxygen oxidoreductase (biladiene-forming)
   pheophorbide a: C35H38N4O5 + oxygen: O2 + NADPH: C21H26N7O17P3 -> H+: H + red chlorophyll catabolite: C35H38N4O7 + NADP+: C21H25N7O17P3  (CCO-CYTOSOL)

8. chlorophyllide-a:NADP+ 7,8-oxidoreductase
   2 H+: H + divinyl protochlorophyllide a: C35H29N4O5Mg + NADPH: C21H26N7O17P3 <-> NADP+: C21H25N7O17P3 + divinylchlorophyllide a: C35H31N4O5Mg  (CCO-CYTOSOL)

9. Uroporphyrinogen I carboxy-lyase
   uroporphyrinogen-I: C40H44N4O16 <-> 4 H+: H + coproporphyrinogen I: C36H40N4O8 + 4 CO2: CO2  (CCO-CYTOSOL)

10. ATP:cobinamide Cobeta-adenosyltransferase
   cobinamide: C48H72N11O8Co + ATP: C10H12N5O13P3 -> adenosylcobinamide: C58H84N16O11Co + PPPi: O10P3  (CCO-CYTOSOL)

11. 5-Aminolevulinate:pyruvate aminotransferase
   pyruvate: C3H3O3 + 5-amino-levulinate: C5H9NO3 <-> L-alanine: C3H7NO2 + 4,5-dioxopentanoate: C5H5O4  (CCO-CYTOSOL)